# Oxidative Phosphorylation (SMP0422301)

Organism: Bacteroides sp. 2_2_4
Category: Metabolite Pathway / Metabolic
Propagated by homology from SMP0000936

## Summary
The process of oxidative phosphorylation involves multiple interactions of ubiquinone with succinic acid, resulting in a fumaric acid and ubiquinol. Ubiquinone interacts with succinic acid through a succinate:quinone oxidoreductase resulting in a fumaric acid an ubiquinol. This enzyme has various cofactors, ferroheme b, 2FE-2S, FAD, and 3Fe-4S iron-sulfur cluster. Then 2 ubiquinol interact with oxygen and 4 hydrogen ion through a cytochrome bd-I terminal oxidase resulting in a 4 hydrogen ion transferred into the periplasmic space, 2 water returned into the cytoplasm and 2 ubiquinone, which stay in the inner membrane. The ubiquinone interacts with succinic acid through a succinate:quinone oxidoreductase resulting in a fumaric acid an ubiquinol. Then 2 ubiquinol interacts with oxygen and 4 hydrogen ion through a cytochrome bd-II terminal oxidase resulting in a 4 hydrogen ion transferred into the periplasmic space, 2 water returned into the cytoplasm and 2 ubiquinone, which stay in the inner membrane. The ubiquinone interacts with succinic acid through a succinate:quinone oxidoreductase resulting in a fumaric acid an ubiquinol. The 2 ubiquinol interact with oxygen and 8 hydrogen ion through a cytochrome bo terminal oxidase resulting in a 8 hydrogen ion transferred into the periplasmic space, 2 water returned into the cytoplasm and 2 ubiquinone, which stays in the inner membrane. The ubiquinone then interacts with 5 hydrogen ion through a NADH dependent ubiquinone oxidoreductase I resulting in NAD, hydrogen ion released into the periplasmic space and an ubiquinol. The ubiquinol is then processed reacting with oxygen, and 4 hydrogen through a ion cytochrome bd-I terminal oxidase resulting in 4 hydrogen ions released into the periplasmic space, 2 water molecules into the cytoplasm and 2 ubiquinones. The ubiquinone then interacts with 5 hydrogen ion through a NADH dependent ubiquinone oxidoreductase I resulting in NAD, hydrogen ion released into the periplasmic space and an ubiquinol. The 2 ubiquinol interact with oxygen and 8 hydrogen ion through a cytochrome bo terminal oxidase resulting in a 8 hydrogen ion transferred into the periplasmic space, 2 water returned into the cytoplasm and 2 ubiquinone, which stays in the inner membrane.